Pathway: Monobactam biosynthesis - Brucella sp. JSBI001
KEGG pathway bruc00261
Organism: Brucella sp. JSBI001 (Prokaryotes > Bacteria > Alphaproteobacteria > Brucella)
The steps and any description are KEGG's general ones. This genome's genes are matched to them by orthology.
Only part of this genome's gene assignments is listed here.
Class: Metabolism > Biosynthesis of other secondary metabolites

Monobactams are beta-lactam antibiotics containing a monocyclic beta-lactam nucleus, which is structurally different from penicillin and cephalosporin core structures with another fused ring. This diagram shows biosynthesis of nocardicin A, a naturally occurring monobactam, via the pentapeptide formed by condensation of L-4-hydroxyphenylglycine (L-pHPG), L-arginine and L-serine. Other naturally occurring monobactams are also shown but the biosynthetic pathway is not yet fully characterized. Sulfazecin and other 3-aminomonobactamic acid derivatives are derived from serine or threonine, and tabtoxinine-beta-lactam is a phytotoxin. Aztreonam, a synthetic monobactam originally isolated as SQ 26,180 from Chromobacterium violaceum, is the first clinically used monobactam.

Reactions
Sulfate => Adenylyl sulfate. ATP + Sulfate <=> Diphosphate + Adenylyl sulfate (R00529, EC 2.7.7.4). Catalysed by bifunctional enzyme CysN/CysC: cysN (LJ361_01030); sulfate adenylyltransferase subunit 2: cysD (LJ361_01025).
(2S,4S)-4-Hydroxy-2,3,4,5-tetrahydrodipicolinate => 2,3,4,5-Tetrahydrodipicolinate. 2,3,4,5-Tetrahydrodipicolinate + NAD+ + H2O <=> (2S,4S)-4-Hydroxy-2,3,4,5-tetrahydrodipicolinate + NADH + H+ (R04198, EC 1.17.1.8). Catalysed by 4-hydroxy-tetrahydrodipicolinate reductase: dapB (LJ361_19620).
(2S,4S)-4-Hydroxy-2,3,4,5-tetrahydrodipicolinate => 2,3,4,5-Tetrahydrodipicolinate. 2,3,4,5-Tetrahydrodipicolinate + NADP+ + H2O <=> (2S,4S)-4-Hydroxy-2,3,4,5-tetrahydrodipicolinate + NADPH + H+ (R04199, EC 1.17.1.8). Catalysed by 4-hydroxy-tetrahydrodipicolinate reductase: dapB.
